One subsystem of AGORA2 Escherichia coli P0304799 3, a genome-scale metabolic model of Escherichia coli P0304799 3, version 2.01: 29 reactions and 28 genes.

1. acyl-CoA dehydrogenase (Isobutiryl-CoA), EC 1.3.8.1
   2 isobutyryl-CoA(4-) + O2 → 2 2-Methylprop-2-enoyl-CoA + 2 H2O  (cytosol)
   Genes: ECP03047993_RS04485
   MetaNetX MNXR428

2. dihydroxy-acid dehydratase (2,3-dihydroxy-3-methylbutanoate), EC 4.2.1.9
   (R)-2,3-Dihydroxy-3-methylbutanoate → 3-methyl-2-oxobutanoate + H2O  (cytosol)
   Genes: 1125651.3.4609.peg
   MetaNetX MNXR68691

3. 3-methyl-2-oxobutanoate synthase, EC 2.3.3.13, 4.1.3.12
   3-Carboxy-3-hydroxy-4-methylpentanoate + CoA + H+ ⇌ 3-methyl-2-oxobutanoate + Acetyl-CoA + H2O  (cytosol)
   Genes: 1125651.3.560.peg
   MetaNetX MNXR3135

4. Valine Transaminase, EC 2.6.1.42, 2.6.1.6
   2-Oxoglutarate + L-valine ⇌ 3-methyl-2-oxobutanoate + L-glutamate  (cytosol)
   Genes: 1125651.3.4608_18.peg
   KEGG R01214; MetaNetX MNXR96230

5. Valine-pyruvate aminotransferase, reversible, EC 2.6.1.66
   Pyruvate + L-valine ⇌ 3-methyl-2-oxobutanoate + L-alanine  (cytosol)
   Genes: 1125651.3.4384.peg
   MetaNetX MNXR5342

6. Isoleucine Transaminase, EC 2.6.1.42
   2-Oxoglutarate + L-isoleucine ⇌ 3-methyl-2-oxopentanoate + L-glutamate  (cytosol)
   Genes: 1125651.3.4608_18.peg
   Rhea 24804; KEGG R02199; MetaNetX MNXR96228

7. 2-oxoisovalerate dehydrogenase (acylating; 3-methyl-2-oxopentanoate), EC 1.2.1.25
   3-methyl-2-oxopentanoate + CoA + NAD+ → 2-methylbutanoyl-CoA(4-) + CO2 + NADH  (cytosol)
   MetaNetX MNXR79602

8. (S)-2-methylbutanoyl-CoA:oxygen 2,3-oxidoreductase, EC 1.3.8.1
   2 2-methylbutanoyl-CoA(4-) + O2 → 2 2-methylcrotonoyl-CoA(4-) + 2 H2O  (cytosol)
   Genes: ECP03047993_RS04485
   MetaNetX MNXR79601

9. Leucine Transaminase, EC 2.6.1.42, 2.6.1.6, 2.6.1.67
   2-Oxoglutarate + L-leucine ⇌ 4-methyl-2-oxopentanoate + L-glutamate  (cytosol)
   Genes: 1125651.3.4608_18.peg
   Rhea 18324; KEGG R01090; MetaNetX MNXR96229

10. 2-oxoisovalerate dehydrogenase (acylating; 4-methyl-2-oxopentaoate), EC 1.2.1.25
   4-methyl-2-oxopentanoate + CoA + NAD+ ⇌ CO2 + Isovaleryl-CoA + NADH  (cytosol)
   MetaNetX MNXR3955

11. 3 hydroxyisobutyrate dehydrogenase, EC 1.1.1.31
   3-hydroxy-2-methylpropanoate + NAD+ → 2-methyl-3-oxopropanoate + H+ + NADH  (cytosol)
   Genes: ECP03047993_RS16120 or ECP03047993_RS24645
   MetaNetX MNXR2960

12. (2R,3S)-3-methylmalate:NAD+ oxidoreductase
   D-erythro-3-Methylmalate + NAD+ → 2-Oxobutanoate + CO2 + NADH  (cytosol)
   Genes: 1125651.3.559.peg

13. (S)-2-Aceto-2-hydroxybutanoate pyruvate-lyase (carboxylating), EC 2.2.1.6
   2-Oxobutanoate + Hydroxy ethyl Thiamin diphosphate ⇌ (S)-2-Aceto-2-hydroxybutanoate + Thiamine diphosphate  (cytosol)
   Genes: 1125651.3.152_7.peg or 1125651.3.153_6.peg or 1125651.3.4509_7.peg or 1125651.3.4510_6.peg or 1125651.3.4606_6.peg or 1125651.3.4607_7.peg
   MetaNetX MNXR79679

14. (S)-2-Aceto-2-hydroxybutanoate isomerase, EC 1.1.1.86, 5.4.99.3
   (S)-2-Aceto-2-hydroxybutanoate ⇌ (R)-3-Hydroxy-3-methyl-2-oxopentanoate  (cytosol)
   Genes: ECP03047993_RS24260
   MetaNetX MNXR76597

15. (R)-2,3-Dihydroxy-3-methylpentanoate:NADP+ oxidoreductase, EC 1.1.1.86
   (R)-2,3-Dihydroxy-3-methylpentanoate + NADP+ ⇌ (R)-3-Hydroxy-3-methyl-2-oxopentanoate + H+ + NADPH  (cytosol)
   Genes: ECP03047993_RS24260
   MetaNetX MNXR83171

16. ketol-acid reductoisomerase (2-Acetolactate), EC 1.1.1.86
   (S)-2-Aceto-2-hydroxybutanoate + H+ + NADPH ⇌ (R)-2,3-Dihydroxy-3-methylpentanoate + NADP+  (cytosol)
   Genes: 1125651.3.4612.peg

17. Dihydroxy-acid dehydratase (2,3-dihydroxy-3-methylpentanoate), EC 4.2.1.9
   (R)-2,3-Dihydroxy-3-methylpentanoate → 3-methyl-2-oxopentanoate + H2O  (cytosol)
   Genes: 1125651.3.4609.peg
   MetaNetX MNXR79704

18. pyruvatethiamin diphosphate acetaldehydetransferase, EC 2.2.1.6
   H+ + Pyruvate + Thiamine diphosphate → CO2 + Hydroxy ethyl Thiamin diphosphate  (cytosol)
   Genes: ((ECP03047993_RS23705 or ECP03047993_RS01120 or ECP03047993_RS24230) and (ECP03047993_RS24225 or ECP03047993_RS01125 or ECP03047993_RS23710)) or ECP03047993_RS03735
   MetaNetX MNXR73600

19. 2-Acetolactate pyruvate-lyase (carboxylating), EC 2.2.1.6
   (S)-2-Acetolactate + Thiamine diphosphate ⇌ Hydroxy ethyl Thiamin diphosphate + Pyruvate  (cytosol)
   Genes: 1125651.3.152_7.peg or 1125651.3.153_6.peg or 1125651.3.4509_7.peg or 1125651.3.4510_6.peg or 1125651.3.4606_6.peg or 1125651.3.4607_7.peg
   MetaNetX MNXR70454

20. Lipoamide synthase, EC 1.2.4.1
   S-Acetyldihydrolipoamide + Thiamine diphosphate → Hydroxy ethyl Thiamin diphosphate + lipoamide  (cytosol)
   Genes: ECP03047993_RS03735
   MetaNetX MNXR79609

21. 3-isopropylmalate dehydrogenase (EC 1.1.1.85)
   3-Carboxy-2-hydroxy-4-methylpentanoate + NAD+ ⇌ 3-Carboxy-4-methyl-2-oxopentanoate + H+ + NADH  (cytosol)
   Genes: 1125651.3.559.peg
   MetaNetX MNXR3132

22. 2-Oxo-4-methyl-3-carboxypentanoate decarboxylation, EC 1.1.1.85
   3-Carboxy-4-methyl-2-oxopentanoate + H+ → 4-methyl-2-oxopentanoate + CO2  (cytosol)
   MetaNetX MNXR3962

23. 3-isopropylmalate dehydratase, EC 4.2.1.33
   3-Carboxy-2-hydroxy-4-methylpentanoate ⇌ 2-Isopropylmaleate + H2O  (cytosol)
   Genes: 1125651.3.557_16.peg or 1125651.3.558_15.peg
   MetaNetX MNXR3134

24. 2-isopropylmalate hydratase, EC 4.2.1.33
   2-Isopropylmaleate + H2O ⇌ 3-Carboxy-3-hydroxy-4-methylpentanoate  (cytosol)
   Genes: 1125651.3.557_16.peg or 1125651.3.558_15.peg
   MetaNetX MNXR3133

25. ketol-acid reductoisomerase (2,3-dihydroxy-3-methylbutanoate), EC 1.1.1.86
   (R)-2,3-Dihydroxy-3-methylbutanoate + NADP+ ⇌ (S)-2-Acetolactate + H+ + NADPH  (cytosol)
   Genes: 1125651.3.4612.peg
   MetaNetX MNXR69294

26. (S)-2-Acetolactate isomerase, EC 5.4.99.3, 1.1.1.86
   (S)-2-Acetolactate ⇌ 2-Oxo-3-hydroxyisovalerate  (cytosol)
   Genes: 1125651.3.4612.peg
   MetaNetX MNXR74397

27. ketol-acid reductoisomerase (2,3-dihydroxy-3-methylbutanoate), EC 1.1.1.86
   (R)-2,3-Dihydroxy-3-methylbutanoate + NADP+ ⇌ 2-Oxo-3-hydroxyisovalerate + H+ + NADPH  (cytosol)
   Genes: 1125651.3.4612.peg
   MetaNetX MNXR74267

28. 2-Methylacetyl-CoA thiolase, EC 2.3.1.16
   2-methylacetoacetyl-CoA(4-) + CoA → Acetyl-CoA + Propanoyl-CoA  (cytosol)
   Genes: ECP03047993_RS24640 or ECP03047993_RS16125
   MetaNetX MNXR342

29. Methylmalonyl Coenzyme A Decarboxylase, EC 4.1.1.9
   H+ + (S)-methylmalonyl-CoA(5-) → CO2 + Propanoyl-CoA  (cytosol)
   Genes: ECP03047993_RS19110
   MetaNetX MNXR74464

Subsystem: Valine, leucine, and isoleucine metabolism